Methionine Metabolism in Staphylococcus capitis subsp capitis AYP1020
Subsystem of EMBL GEMs Staphylococcus capitis subsp capitis AYP1020, a genome-scale metabolic model of Staphylococcus capitis subsp capitis AYP1020. It holds 18 reactions and 11 genes.
The model file names no subsystems; reactions are grouped by the subsystem or pathway that their identifiers have in BiGG, VMH, KEGG or MetaCyc, so a group may be only a fragment of its pathway.

1. Homoserine O trans acetylase, EC 2.3.1.31
   Acetyl-CoA + L-Homoserine <-> CoA + O Acetyl L homoserine  (cytosol)
   Genes: WP_047796937.1

2. O acetylhomoserine  thiol  lyase, EC 2.5.1.49
   Hydrogen sulfide + O Acetyl L homoserine -> Acetate + H+ + L-Homocysteine  (cytosol)

3. Homocysteine S-methyltransferase, EC 2.1.1.10
   S-Adenosyl-L-methionine + L-Homocysteine -> S-Adenosyl-L-homocysteine + H+ + L-Methionine  (cytosol)
   Genes: WP_047796969.1

4. S-adenosylhomocysteine nucleosidase, EC 3.2.2.9
   S-Adenosyl-L-homocysteine + H2O -> Adenine + S-Ribosyl-L-homocysteine  (cytosol)
   Genes: WP_047796349.1

5. S-ribosylhomocysteine cleavage enzyme, EC 4.4.1.21
   S-Ribosyl-L-homocysteine -> 4,5-dihydroxy-2,3-pentanedione + L-Homocysteine  (cytosol)
   Genes: WP_002435842.1

6. 4,5-dihydroxy-2,3-pentanedione cyclization (spontaneous)
   4,5-dihydroxy-2,3-pentanedione -> (2R,4S)-2-methyl-2,4-dihydroxydihydrofuran-3-one  (cytosol)
   Genes: none (spontaneous)

7. (2R,4S)-2-methyl-2,3,3,4-tetrahydroxytetrahydrofuran synthesis (spontaneous)
   H2O + (2R,4S)-2-methyl-2,4-dihydroxydihydrofuran-3-one -> (2R,4S)-2-methyl-2,3,3,4-tetrahydroxytetrahydrofuran  (cytosol)
   Genes: none (spontaneous)

8. Methionine synthase, EC 2.1.1.13
   5-Methyltetrahydrofolate + L-Homocysteine -> H+ + L-Methionine + 5,6,7,8-Tetrahydrofolate  (cytosol)
   Genes: WP_047796968.1 and WP_047796969.1

9. Methionine adenosyltransferase, EC 2.5.1.6
   ATP + H2O + L-Methionine -> S-Adenosyl-L-methionine + Phosphate + Diphosphate  (cytosol)
   Genes: WP_023350065.1

10. Methionine g lyase, EC 4.4.1.11
   H2O + L-Methionine -> 2-Oxobutanoate + Ammonium + Methanethiol  (cytosol)
   Genes: WP_047797089.1

11. Methionine oxidation (spontaneous)
   Hydrogen peroxide + L-Methionine -> H2O + L-Methionine Sulfoxide  (cytosol)
   Genes: none (spontaneous)

12. L-methionine-S-oxide reductase, EC 1.8.4.14
   L-Methionine Sulfoxide + Reduced thioredoxin -> H2O + L-Methionine + Oxidized thioredoxin  (cytosol)
   Genes: WP_002433862.1

13. Methionine oxidation 2 (spontaneous)
   Hydrogen peroxide + L-Methionine -> H2O + L-methionine-R-sulfoxide  (cytosol)
   Genes: none (spontaneous)

14. L-methionine-R-sulfoxide reductase, EC 1.8.4.14
   L-methionine-R-sulfoxide + Reduced thioredoxin -> H2O + L-Methionine + Oxidized thioredoxin  (cytosol)
   Genes: WP_002433862.1

15. Homoserine O-succinyltransferase, EC 2.3.1.46
   L-Homoserine + Succinyl-CoA -> CoA + O-Succinyl-L-homoserine  (cytosol)

16. O-succinylhomoserine lyase (L-cysteine), EC 2.5.1.48
   L-Cysteine + O-Succinyl-L-homoserine -> L-Cystathionine + H+ + Succinate  (cytosol)
   Genes: WP_047796971.1

17. Cystathionine b-lyase, EC 4.4.1.8
   L-Cystathionine + H2O -> L-Homocysteine + Ammonium + Pyruvate  (cytosol)
   Genes: WP_047796970.1

18. O succinylhomoserine lyase  elimination   reversible, EC 4.2.99.9
   H2O + O-Succinyl-L-homoserine -> 2-Oxobutanoate + H+ + Ammonium + Succinate  (cytosol)
   Genes: WP_002434084.1

Genes: WP_047796349.1, WP_047796970.1, WP_047796969.1, WP_047796937.1, WP_023350065.1, WP_047797089.1, WP_047796968.1, WP_002433862.1, WP_002435842.1, WP_047796971.1, WP_002434084.1